De Novo Purine Biosynthesis in an organism or community that the file does not name
Subsystem of TBhypo2152Balanced (celawson87/reverseEcology), a genome-scale metabolic model of an organism or community that the file does not name. It holds 4 reactions and 3 genes.

- 10-Formyltetrahydrofolate + AICAR <=> Tetrahydrofolate + FAICAR in the cytoplasm. 10-Formyltetrahydrofolate:5'-phosphoribosyl-5-amino-4- (EC 2.1.2.3), encoded by kb|g.234891.CDS.375 and kb|g.234891.CDS.375.
- H2O + IMP <=> FAICAR in the cytoplasm. IMP 1,2-hydrolase (decyclizing) (EC 3.5.4.10), encoded by kb|g.234891.CDS.375 and kb|g.234891.CDS.375.
- ATP + AIR + H2CO3 => ADP + H+ + Phosphate + 5'-Phosphoribosyl-4-carboxy-5-aminoimidazole in the cytoplasm. NCAIR synthetase and NCAIR mutase, encoded by kb|g.234891.CDS.186 and kb|g.234891.CDS.187.
- H+ + 5'-Phosphoribosyl-4-carboxy-5-aminoimidazole => AIR + CO2 in the cytoplasm. 1-(5-Phospho-D-ribosyl)-5-amino-4-imidazolecarboxylate carboxy-lyase (EC 4.1.1.21), encoded by kb|g.234891.CDS.187 or kb|g.234891.CDS.186.